Transport, Mitochondrial in Saccharomyces cerevisiae S288C
Subsystem of iaz_sbml3 (SystemsBioinformatics/cbmpy), a genome-scale metabolic model of Saccharomyces cerevisiae S288C. It holds 119 reactions and 22 genes.
The model file names no subsystems; reactions are grouped by the subsystem or pathway that their identifiers have in BiGG, VMH, KEGG or MetaCyc, so a group may be only a fragment of its pathway.

1. L carnitine transport out of mitochondria via diffusion (CRNtim)
   L Carnitine [mitochondria] → L Carnitine [cytosol]

2. tryptophan mitochondrial transport via proton symport (TRPt2m)
   H [cytosol] + L Tryptophan [cytosol] ⇌ H [mitochondria] + L Tryptophan [mitochondria]

3. 2 Dehydropantoate mitochondrial transport (2DHPtm)
   2 Dehydropantoate [cytosol] ⇌ 2 Dehydropantoate [mitochondria]

4. fatty acyl ACP mitochondrial transport (FA180ACPtm)
   Octadecanoyl ACP n C180ACP [mitochondria] → Octadecanoyl ACP n C180ACP [cytosol]

5. citrate transport mitochondrial (CITtcm)
   Citrate [cytosol] + Isocitrate [mitochondria] ⇌ Isocitrate [cytosol] + Citrate [mitochondria]
   Genes: CTP1 [YBR291C]

6. citrate transport mitochondrial (CITtbm)
   Citrate [cytosol] + Phosphoenolpyruvate [mitochondria] ⇌ Phosphoenolpyruvate [cytosol] + Citrate [mitochondria]
   Genes: CTP1 [YBR291C]

7. citrate transport mitochondrial (CITtam)
   Citrate [cytosol] + L Malate [mitochondria] ⇌ L Malate [cytosol] + Citrate [mitochondria]
   Genes: CTP1 [YBR291C] or unknown gene

8. malate transport mitochondrial (MALtm)
   L Malate [cytosol] + Phosphate [mitochondria] ⇌ Phosphate [cytosol] + L Malate [mitochondria]
   Genes: DIC1 [YLR348C]

9. farnesyl diphosphate transport mitochondrial (FRDPtm)
   Farnesyl diphosphate [cytosol] ⇌ Farnesyl diphosphate [mitochondria]

10. UTPUMP antiport (UTPtm)
   2 H [cytosol] + UTP [cytosol] + UMP [mitochondria] → UMP [cytosol] + 2 H [mitochondria] + UTP [mitochondria]
   Genes: RIM2 [YBR192W]

11. L proline transport mitochondrial (PROtm)
   L Proline [cytosol] ⇌ L Proline [mitochondria]

12. 2 Dehydro 3 deoxy D arabino heptonate7 phohsphate mitochondrial transport via diffusion (2DDA7Ptm)
   2 Dehydro 3 deoxy D arabino heptonate 7 phosphate [cytosol] ⇌ 2 Dehydro 3 deoxy D arabino heptonate 7 phosphate [mitochondria]

13. Phenylalanine mitochondrial transport via proton symport (PHEt2m)
   H [mitochondria] + L Phenylalanine [mitochondria] ⇌ H [cytosol] + L Phenylalanine [cytosol]

14. ADPATP transporter mitochondrial (ATPtm_H)
   ADP [cytosol] + H [cytosol] + ATP [mitochondria] → ATP [cytosol] + ADP [mitochondria] + H [mitochondria]
   Genes: AAC3 [YBR085W] or PET9 [YBL030C] or AAC1 [YMR056C]

15. S Adenosyl L methionine reversible transport mitochondrial (AMETtm)
   S Adenosyl L methionine [cytosol] ⇌ S Adenosyl L methionine [mitochondria]
   Genes: PET8 [YNL003C]

16. acetaldehyde mitochondrial diffusion (ACALDtm)
   Acetaldehyde [mitochondria] ⇌ Acetaldehyde [cytosol]

17. threonine mitochondrial transport via proton symport (THRt2m)
   H [cytosol] + L Threonine [cytosol] ⇌ H [mitochondria] + L Threonine [mitochondria]

18. GTPGDP translocase mitochondrial electroneutral (GTPt2m)
   GTP [cytosol] + H [cytosol] + GDP [mitochondria] → GDP [cytosol] + GTP [mitochondria] + H [mitochondria]
   Genes: GGC1 [YDL198C]

19. 2 methylpropanal transport mitochondrial (2MPPALtm)
   2 methylpropanal [cytosol] ⇌ 2 methylpropanal [mitochondria]

20. L glutamate transport into mitochondria via hydroxide ion antiport (GLUt5m)
   L Glutamate [cytosol] + hydroxide ion [mitochondria] → hydroxide ion [cytosol] + L Glutamate [mitochondria]

21. phosphate transport via hydroxide ion symport mitochondrial (PIt5m)
   Phosphate [cytosol] + hydroxide ion [mitochondria] ⇌ hydroxide ion [cytosol] + Phosphate [mitochondria]
   Genes: PIC2 [YER053C]

22. fatty acyl ACP mitochondrial transport (FA160ACPtm)
   Palmitoyl ACP n C160ACP [mitochondria] → Palmitoyl ACP n C160ACP [cytosol]

23. 2 Isopropylmalate transport diffusion mitochondrial (3C3HMPtm)
   3 Carboxy 3 hydroxy 4 methylpentanoate [cytosol] ⇌ 3 Carboxy 3 hydroxy 4 methylpentanoate [mitochondria]

24. Adenosine 3 5 bisphosphate mitochondrial transport (PAPtm)
   Adenosine 3 5 bisphosphate [cytosol] ⇌ Adenosine 3 5 bisphosphate [mitochondria]

25. NMN mitochondrial transport via proton symport (NMNt2m)
   H [cytosol] + NMN [cytosol] ⇌ H [mitochondria] + NMN [mitochondria]

26. oxaloacetate transport mitochondrial (OAAt2m)
   H [cytosol] + Oxaloacetate [cytosol] ⇌ H [mitochondria] + Oxaloacetate [mitochondria]
   Genes: OAC1 [YKL120W]

27. fatty acyl ACP mitochondrial transport (FA120ACPtm)
   Dodecanoyl ACP n C120ACP [mitochondria] → Dodecanoyl ACP n C120ACP [cytosol]

28. Riboflavin reversible mitochondrial transport (RIBFLVtm)
   Riboflavin [cytosol] ⇌ Riboflavin [mitochondria]

29. all trans Pentaprenyl diphosphate transport mitochondrial (PENDPtm)
   all trans Pentaprenyl diphosphate [cytosol] ⇌ all trans Pentaprenyl diphosphate [mitochondria]

30. L lactate transport mitochondrial (L_LACtm)
   H [cytosol] + L Lactate [cytosol] ⇌ H [mitochondria] + L Lactate [mitochondria]

31. phosphatidate reversible transport mitochondrial yeast specific (PAtm_SC)
   Phosphatidate yeast specific [cytosol] ⇌ Phosphatidate yeast specific [mitochondria]

32. phosphate transporter mitochondrial (PIt2m)
   H [cytosol] + Phosphate [cytosol] ⇌ H [mitochondria] + Phosphate [mitochondria]
   Genes: MIR1 [YJR077C]

33. phosphatidylserine mitochondrial transport yeast specific (PStm_SC)
   phosphatidylserine yeast specific [cytosol] ⇌ phosphatidylserine yeast specific [mitochondria]

34. 2obut transporter mitochondrial (2OBUTtm)
   2 Oxobutanoate [cytosol] ⇌ 2 Oxobutanoate [mitochondria]

35. Isopentenyl diphosphate transport mitochondrial (IPDPtm)
   Isopentenyl diphosphate [cytosol] ⇌ Isopentenyl diphosphate [mitochondria]

36. 2 Methylbutanal transport mitochondrial (2MBALDtm)
   2 methylbutyraldehyde [cytosol] ⇌ 2 methylbutyraldehyde [mitochondria]

37. asparagine mitochondrial transport via proton transport (ASNt2m)
   L Asparagine [cytosol] + H [cytosol] ⇌ L Asparagine [mitochondria] + H [mitochondria]

38. isoamyl alcohol transport mitochondrial (IAMOHtm)
   Isoamyl alcohol [cytosol] ⇌ Isoamyl alcohol [mitochondria]

39. 3 Octaprenyl 4 hydroxybenzoate mitochondrial transport (3OPHB_5tm)
   3 Hexaprenyl 4 hydroxybenzoate [cytosol] ⇌ 3 Hexaprenyl 4 hydroxybenzoate [mitochondria]

40. Tryptophol transport mitochondrial (IND3ETHtm)
   Indole 3 ethanol [cytosol] ⇌ Indole 3 ethanol [mitochondria]

41. 3 Methyl 2 oxopentanoate transport diffusion mitochondrial (3MOPtm)
   S 3 Methyl 2 oxopentanoate [cytosol] ⇌ S 3 Methyl 2 oxopentanoate [mitochondria]

42. trans 4 hydroxy L proline mitochondrial transport via diffusion (4HPRO_LTtm)
   trans 4 Hydroxy L proline [cytosol] ⇌ trans 4 Hydroxy L proline [mitochondria]

43. 4 Hydroxybenzoate mitochondrial transport (4HBZtm)
   4 Hydroxybenzoate [cytosol] ⇌ 4 Hydroxybenzoate [mitochondria]

44. indole 3 acetate mitochondrial transport via diffusion (IND3ACtm)
   Indole 3 acetate [cytosol] ⇌ Indole 3 acetate [mitochondria]

45. Alanine transport from mitochondia to cytoplasm (ALAtmi)
   L Alanine [mitochondria] → L Alanine [cytosol]

46. Phenylacetaldehyde transport mitochondrial (PACALDtm)
   Phenylacetaldehyde [cytosol] ⇌ Phenylacetaldehyde [mitochondria]

47. fatty acyl ACP mitochondrial transport (FA181ACPtm)
   cis octadec 11 enoyl acyl carrier protein n C181 [mitochondria] → cis octadec 11 enoyl acyl carrier protein n C181 [cytosol]

48. 4 aminobutanoate mitochondrial transport via diffusion (4ABUTtm)
   4 Aminobutanoate [cytosol] ⇌ 4 Aminobutanoate [mitochondria]

49. Valine reversible mitochondrial transport via proton symport (VALt2m)
   H [cytosol] + L Valine [cytosol] ⇌ H [mitochondria] + L Valine [mitochondria]

50. fatty acyl ACP mitochondrial transport (FA182ACPtm)
   Octadecynoyl ACP n C182ACP [mitochondria] → Octadecynoyl ACP n C182ACP [cytosol]

51. 4 hydroxy 2 oxoglutarate mitochondrial transport via diffusion (4H2OGLTtm)
   4 Hydroxy 2 oxoglutarate [cytosol] ⇌ 4 Hydroxy 2 oxoglutarate [mitochondria]

52. glycoaldehyde mitochondrial transport (GCALDtm)
   Glycolaldehyde [cytosol] ⇌ Glycolaldehyde [mitochondria]

53. isobutyl alcohol transport mitochondrial (IBUTOHtm)
   isobutyl alcohol [cytosol] ⇌ isobutyl alcohol [mitochondria]

54. 4 Aminobenzoate mitochondrial transport via diffusion (4ABZtm)
   4 Aminobenzoate [cytosol] ⇌ 4 Aminobenzoate [mitochondria]

55. D lactate transport mitochondrial (D_LACtm)
   H [cytosol] + D Lactate [cytosol] ⇌ H [mitochondria] + D Lactate [mitochondria]

56. D lactatepyruvate antiport mitochondrial (D_LACt2m)
   D Lactate [cytosol] + Pyruvate [mitochondria] ⇌ Pyruvate [cytosol] + D Lactate [mitochondria] Closed in the default model.

57. pyruvate mitochondrial transport via proton symport (PYRt2m)
   H [cytosol] + Pyruvate [cytosol] ⇌ H [mitochondria] + Pyruvate [mitochondria]

58. pantothenate mitochondrial transport (PANTtm)
   R Pantoate [cytosol] ⇌ R Pantoate [mitochondria]

59. dihydroxyacetone phosphate transport mitochondrial (DHAPtm)
   Dihydroxyacetone phosphate [mitochondria] → Dihydroxyacetone phosphate [cytosol]

60. serine mitochondrial transport via proton symport (SERt2m)
   H [cytosol] + L Serine [cytosol] ⇌ H [mitochondria] + L Serine [mitochondria]

61. Glutamate transport uniporter mitochondrial (GLUt7m)
   L Glutamate [cytosol] → L Glutamate [mitochondria]
   Genes: AGC1 [YPR021C]

62. 3 4 hydroxyphenyl pyruvate mitochondrial transport via proton symport (34HPPt2m)
   3 4 Hydroxyphenyl pyruvate [cytosol] + H [cytosol] ⇌ 3 4 Hydroxyphenyl pyruvate [mitochondria] + H [mitochondria]

63. CTPCMP antiport (CTPtm)
   CTP [cytosol] + 2 H [cytosol] + CMP [mitochondria] → CMP [cytosol] + CTP [mitochondria] + 2 H [mitochondria]
   Genes: RIM2 [YBR192W]

64. CoA transporter mitochondrial irreversible (COAtim)
   CoA [cytosol] → CoA [mitochondria]
   Genes: LEU5 [YHR002W]

65. all trans hexaprenyl diphosphate transport mitochondrial (HEXDPtm)
   all trans Hexaprenyl diphosphate [cytosol] ⇌ all trans Hexaprenyl diphosphate [mitochondria]

66. CO2 transport diffusion mitochondrial (CO2tm)
   CO2 [cytosol] ⇌ CO2 [mitochondria]

67. D erythrose 4 phosphate mtiochondrial transport via diffusion (E4Ptm)
   D Erythrose 4 phosphate [cytosol] ⇌ D Erythrose 4 phosphate [mitochondria]

68. S adenosyl L homocysteine reversible transport mitochondrial (AHCYStm)
   S Adenosyl L homocysteine [cytosol] ⇌ S Adenosyl L homocysteine [mitochondria]

69. 2 oxoadipate transport out of mitochondria via diffusion (2OXOADPtim)
   2 Oxoadipate [mitochondria] → 2 Oxoadipate [cytosol]

70. 2 oxodicarboylate transporter mitochondrial (OXO2Ctm)
   Oxaloglutarate [cytosol] + 2 Oxoglutarate [mitochondria] ⇌ 2 Oxoglutarate [cytosol] + Oxaloglutarate [mitochondria]
   Genes: ODC1 [YPL134C] or ODC2 [YOR222W]

71. FADFMN antiport (FADFMNtm)
   FAD [cytosol] + FMN [mitochondria] → FMN [cytosol] + FAD [mitochondria]
   Genes: FLX1 [YIL134W]

72. Thiamine diphosphate transport mitochondria (THMPPt2m)
   Thiamine diphosphate [cytosol] → Thiamine diphosphate [mitochondria]
   Genes: TPC1 [YGR096W]

73. guanine mitochondrial transport via diffusion (GUAtm)
   Guanine [cytosol] ⇌ Guanine [mitochondria]

74. fatty acyl ACP mitochondrial transport (FA161ACPtm)
   cis hexadec 9 enoyl acyl carrier protein n C161 [mitochondria] → cis hexadec 9 enoyl acyl carrier protein n C161 [cytosol]

75. H2O transport mitochondrial (H2Otm)
   H2O [cytosol] ⇌ H2O [mitochondria]

76. 3 Carboxy 4 methyl 2 oxopentanoate transport diffusion mitochondrial (3C4MOPtm)
   3 Carboxy 4 methyl 2 oxopentanoate [cytosol] ⇌ 3 Carboxy 4 methyl 2 oxopentanoate [mitochondria]

77. guanosine mitochondrial transport via proton symport (GSNt2m)
   Guanosine [cytosol] + H [cytosol] ⇌ Guanosine [mitochondria] + H [mitochondria]

78. formate mitochondrial transport (FORtm)
   Formate [mitochondria] → Formate [cytosol]

79. carnithine acetylcarnithine carrier mitochondrial (CRNCARtm)
   O Acetylcarnitine [cytosol] + L Carnitine [mitochondria] → L Carnitine [cytosol] + O Acetylcarnitine [mitochondria]
   Genes: CRC1 [YOR100C]

80. fatty acyl ACP mitochondrial transport (FA141ACPtm)
   cis tetradec 7 enoyl acyl carrier protein n C141 [mitochondria] → cis tetradec 7 enoyl acyl carrier protein n C141 [cytosol]

81. Quinolinate reversible mitochondrial transport (QULNtm)
   Quinolinate [cytosol] ⇌ Quinolinate [mitochondria]

82. O2 transport diffusion (O2tm)
   O2 [cytosol] ⇌ O2 [mitochondria]

83. L erythro 4 hydroxyglutamate mitochondrial transport via diffusion (E4HGLUtm)
   L erythro 4 Hydroxyglutamate [cytosol] ⇌ L erythro 4 Hydroxyglutamate [mitochondria]

84. ornithine mitochondrial transport via proton antiport (ORNt3m)
   H [cytosol] + Ornithine [mitochondria] ⇌ Ornithine [cytosol] + H [mitochondria]
   Genes: ORT1 [YOR130C] or BAC1

85. Lysine mitochondrial transport via proton symport (LYSt2m)
   H [cytosol] + L Lysine [cytosol] ⇌ H [mitochondria] + L Lysine [mitochondria]

86. Hydroxymethylglutaryl CoA reversible mitochondrial transport (HMGCOAtm)
   Hydroxymethylglutaryl CoA [cytosol] ⇌ Hydroxymethylglutaryl CoA [mitochondria]

87. arginine mitochondrial transport via proton symport (ARGt2m)
   L Arginine [cytosol] + H [cytosol] ⇌ L Arginine [mitochondria] + H [mitochondria]

88. ethanol transport to mitochondria diffusion (ETOHtm)
   Ethanol [cytosol] ⇌ Ethanol [mitochondria]

89. glycerol 3 phosphate shuttle (GLYC3Ptm)
   Glycerol 3 phosphate [cytosol] → Glycerol 3 phosphate [mitochondria]

90. glycine mitochondrial transport via proton symport (GLYt2m)
   Glycine [cytosol] + H [cytosol] ⇌ Glycine [mitochondria] + H [mitochondria]

91. methionine mitochondrial transport via proton symport (METt2m)
   H [mitochondria] + L Methionine [mitochondria] ⇌ H [cytosol] + L Methionine [cytosol]

92. dihydrofolate reversible mitochondrial transport (DHFtm)
   7 8 Dihydrofolate [cytosol] ⇌ 7 8 Dihydrofolate [mitochondria]

93. 2 methyl 1 butanol transport mitochondrial (2MBTOHtm)
   2 methyl 1 butanol [cytosol] ⇌ 2 methyl 1 butanol [mitochondria]

94. NH3 mitochondrial transport (NH4tm)
   Ammonium [cytosol] ⇌ Ammonium [mitochondria]

95. adenine reversible transport mitochondria (ADEtm)
   Adenine [cytosol] ⇌ Adenine [mitochondria]

96. Dihydropteroate mitochondrial transport via diffusion (DHPTtm)
   Dihydropteroate [cytosol] ⇌ Dihydropteroate [mitochondria]

97. O acetylcarnintine transport into mitochondria via diffusion (ACRNtm)
   O Acetylcarnitine [cytosol] → O Acetylcarnitine [mitochondria]

98. histidine mitochondrial transport via proton symport (HISt2m)
   H [mitochondria] + L Histidine [mitochondria] ⇌ H [cytosol] + L Histidine [cytosol]

99. panthetheine 4 phosphate reversible mitochondrial transport (PAN4Ptm)
   Pantetheine 4 phosphate [cytosol] ⇌ Pantetheine 4 phosphate [mitochondria]

100. 3 methylbutanal transport mitochondrial (3MBALDtm)
   3 Methylbutanal [cytosol] ⇌ 3 Methylbutanal [mitochondria]

101. 2 phenylethanol reversible transport mitochondrial (2PHETOHtm)
   2 phenylethanol [mitochondria] ⇌ 2 phenylethanol [cytosol]

102. fatty acyl ACP mitochondrial transport (FA140ACPtm)
   Myristoyl ACP n C140ACP [mitochondria] → Myristoyl ACP n C140ACP [cytosol]

103. phosphatidylethanolamine mitochondrial transport yeast specific (PEtm_SC)
   phosphatidylethanolamine yeast specific [cytosol] ⇌ phosphatidylethanolamine yeast specific [mitochondria]

104. acetate transport mitochondrial (ACtm)
   Acetate [cytosol] ⇌ Acetate [mitochondria]

105. 3 methyl 2 oxobutanoate transport diffusion mitochondrial (3MOBtm)
   3 Methyl 2 oxobutanoate [cytosol] ⇌ 3 Methyl 2 oxobutanoate [mitochondria]

106. Isoleucine transport from mitochondria to cytosol (ILEtmi)
   L Isoleucine [mitochondria] → L Isoleucine [cytosol]

107. 3 Hexaprenyl 4 5 dihydroxybenzoate transport mitochondrial (3DH5HPBtm)
   3 Hexaprenyl 4 5 dihydroxybenzoate [cytosol] ⇌ 3 Hexaprenyl 4 5 dihydroxybenzoate [mitochondria]

108. tyrosine mitochondrial transport via proton symport (TYRt2m)
   H [cytosol] + L Tyrosine [cytosol] ⇌ H [mitochondria] + L Tyrosine [mitochondria]

109. indole 3 acetaldehyde mitochondrial transport via diffusion (ID3ACALDtm)
   Indole 3 acetaldehyde [cytosol] ⇌ Indole 3 acetaldehyde [mitochondria]

110. 4 aminobutanal mitochondrial transport via diffusion (4ABUTNtm)
   4 Aminobutanal [cytosol] ⇌ 4 Aminobutanal [mitochondria]

111. dhnpt mitochondrial transport (DHNPTtm), EC 5.1.99.
   Dihydroneopterin [cytosol] ⇌ Dihydroneopterin [mitochondria]

112. PRPP reversible transport mitochondrial (PRPPtm)
   5 Phospho alpha D ribose 1 diphosphate [cytosol] ⇌ 5 Phospho alpha D ribose 1 diphosphate [mitochondria]

113. succinate fumarate transport mitochondrial (SUCFUMtm)
   Succinate [cytosol] + Fumarate [mitochondria] → Fumarate [cytosol] + Succinate [mitochondria]
   Genes: SFC1 [YJR095W] or DIC1 [YLR348C]

114. fumarate reductase cytosolicmitochondrial (FRDcm), EC 1.3.5.1, 1.3.99.1
   Fumarate [cytosol] + FADH2 [mitochondria] → Succinate [cytosol] + FAD [mitochondria]
   Genes: FRD1 [YEL047C] Closed in the default model.

115. succinate transport mitochondrial (SUCCtm)
   Succinate [cytosol] + Phosphate [mitochondria] → Phosphate [cytosol] + Succinate [mitochondria]
   Genes: DIC1 [YLR348C]

116. aspartate mitochondrial transport via proton symport (ASPt2m)
   L Aspartate [cytosol] + H [cytosol] ⇌ L Aspartate [mitochondria] + H [mitochondria]

117. Aspartate glutamate transporter (ASPGLU2m)
   L Glutamate [cytosol] + L Aspartate [mitochondria] → L Aspartate [cytosol] + L Glutamate [mitochondria]
   Genes: AGC1 [YPR021C]

118. iron II transport (FEtm)
   Fe2 [mitochondria] ⇌ Fe2 [cytosol]

119. iron II uptake mitochondrial (FE2utm)
   Fe2 [cytosol] → Fe2 [mitochondria] Closed in the default model.

Genes: CTP1, RIM2, SFC1, DIC1, FRD1, AAC3, PET9, AAC1, PET8, GGC1, OAC1, MIR1, AGC1, PIC2, LEU5, ODC1, ODC2, FLX1, TPC1, CRC1, ORT1, BAC1